Cardiolipin Biosynthesis CL(22:5(7Z,10Z,13Z,16Z,19Z)/18:4(6Z,9Z,12Z,15Z)/18:2(9Z,12Z)/18:4(6Z,9Z,12Z,15Z)) (SMP0327422)

Organism: Mus musculus
Category: Metabolite Pathway / Metabolic

Summary
Cardiolipin (CL) is an important component of the inner mitochondrial membrane where it constitutes about 20% of the total lipid composition. It is essential for the optimal function of numerous enzymes that are involved in mitochondrial energy metabolism (Wikipedia). Cardiolipin biosynthesis occurs mainly in the mitochondria, but there also exists an alternative synthesis route for CDP-diacylglycerol that takes place in the endoplasmic reticulum. This second route may supplement this pathway. All membrane-localized enzymes are coloured dark green in the image. First, dihydroxyacetone phosphate (or glycerone phosphate) from glycolysis is used by the cytosolic enzyme glycerol-3-phosphate dehydrogenase [NAD(+)] to synthesize sn-glycerol 3-phosphate. Second, the mitochondrial outer membrane enzyme glycerol-3-phosphate acyltransferase esterifies an acyl-group to the sn-1 position of sn-glycerol 3-phosphate to form 1-acyl-sn-glycerol 3-phosphate (lysophosphatidic acid or LPA). Third, the enzyme 1-acyl-sn-glycerol-3-phosphate acyltransferase converts LPA into phosphatidic acid (PA or 1,2-diacyl-sn-glycerol 3-phosphate) by esterifying an acyl-group to the sn-2 position of the glycerol backbone. PA is then transferred to the inner mitochondrial membrane to continue cardiolipin synthesis. Fourth, magnesium-dependent phosphatidate cytidylyltransferase catalyzes the conversion of PA into CDP-diacylglycerol. Fifth, CDP-diacylglycerol--glycerol-3-phosphate 3-phosphatidyltransferase synthesizes phosphatidylglycerophosphate (PGP). Sixth, phosphatidylglycerophosphatase and protein-tyrosine phosphatase dephosphorylates PGP to form phosphatidylglycerol (PG). Last, cardiolipin synthase catalyzes the synthesis of cardiolipin by transferring a phosphatidyl group from a second CDP-diacylglycerol to PG. It requires a divalent metal cation cofactor.

References
PMID 3027100, PMID 3755721, PMID 3015943, PMID 1721057, PMID 16682971, PMID 16141072